Cysteine and methionine metabolism in Ralstonia solanacearum CFBP2957
Subsystem of Path2Models BMID000000140953, a genome-scale metabolic model of Ralstonia solanacearum CFBP2957. It holds 26 reactions and 19 genes.
The model assigns no subsystems; reactions are grouped by the KEGG pathway of their KEGG reaction, so a group may be only a fragment of its pathway. Arrows are two-way because the pipeline did not curate directions.

1. ATP:L-aspartate 4-phosphotransferase (MNXR861_i), EC 2.7.2.4
   ATP + L-aspartate(1-) <=> 4-phosphonato-L-aspartic acid(2-) + ADP  (intracellular)
   Genes: RCFBP_20262

2. L-Aspartate-4-semialdehyde:NADP+ oxidoreductase (phosphorylating) (MNXR832_i), EC 1.2.1.11
   H(+) + 4-phosphonato-L-aspartic acid(2-) + NADPH <=> L-aspartate 4-semialdehyde + NADP(+) + phosphate  (intracellular)
   Genes: RCFBP_11399

3. L-Homoserine:NAD+ oxidoreductase (MNXR3044_i), EC 1.1.1.3
   H(+) + NADH(2-) + L-aspartate 4-semialdehyde <=> L-homoserine zwitterion + NAD(+)  (intracellular)
   Genes: RCFBP_20099

4. L-homoserine:NADP+ oxidoreductase (MNXR3045_i), EC 1.1.1.3
   H(+) + L-aspartate 4-semialdehyde + NADPH <=> L-homoserine zwitterion + NADP(+)  (intracellular)
   Genes: RCFBP_20099

5. Acetyl-CoA:L-homoserine O-acetyltransferase (MNXR3046_i), EC 2.3.1.31
   CoA + O-acetyl-L-homoserine zwitterion <=> acetyl-CoA(4-) + L-homoserine zwitterion  (intracellular)
   Genes: RCFBP_21418

6. acetyl-CoA:L-serine O-acetyltransferase (MNXR4808_i), EC 2.3.1.30
   CoA + O-acetyl-L-serine zwitterion <=> acetyl-CoA(4-) + L-serine  (intracellular)
   Genes: RCFBP_20271

7. L-Serine hydro-lyase (MNXR4815_i), EC 4.3.1.17
   2-aminoacrylic acid + H2O <=> L-serine  (intracellular)
   Genes: RCFBP_10180

8. Methylthioadenosine methylthioribohydrolase (MNXR55735_i), EC 3.2.2.16, 3.2.2.9
   adenine + 5-S-methyl-5-thio-alpha-D-ribofuranose <=> 5'-S-methyl-5'-thioadenosine + H2O  (intracellular)
   Genes: RCFBP_10087

9. L-cystathionine L-homocysteine-lyase (deaminating; pyruvate-forming) (MNXR1361_i), EC 4.4.1.8
   H2O + L-cystathionine dizwitterion <=> homocysteine zwitterion + NH4(+) + pyruvate  (intracellular)
   Genes: RCFBP_11647 or RCFBP_11845

10. 5-Methyltetrahydrofolate:L-homocysteine S-methyltransferase (MNXR3495_i), EC 2.1.1.13, 2.1.1.14
   L-methionine zwitterion + (6S)-5,6,7,8-tetrahydrofolate <=> homocysteine zwitterion + 5-methyltetrahydrofolate(2-)  (intracellular)
   Genes: RCFBP_21197 or RCFBP_21198

11. S-Adenosyl-L-homocysteine hydrolase (MNXR578_i), EC 3.3.1.1
   S-adenosyl-L-homocysteine + H2O <=> homocysteine zwitterion + adenosine  (intracellular)
   Genes: RCFBP_21350

12. O-acetyl-L-homoserine:hydrogen sulfide S-(3-amino-3-carboxypropyl)transferase (MNXR30666_i), EC 2.5.1.49, 4.2.99.10, 4.2.99.8
   O-acetyl-L-homoserine zwitterion + hydrogen sulfide <=> homocysteine zwitterion + acetate  (intracellular)
   Genes: RCFBP_11558

13. O3-acetyl-L-serine:hydrogen-sulfide 2-amino-2-carboxyethyltransferase (MNXR30965_i), EC 2.5.1.47, 2.5.1.49, 2.5.1.65, 4.2.99.8
   acetate + L-cysteine zwitterion <=> O-acetyl-L-serine zwitterion + hydrogen sulfide  (intracellular)
   Genes: RCFBP_20564

14. O3-Acetyl-L-serine acetate-lyase (adding hydrogen sulfide) (MNXR1354_i), EC 2.5.1.47, 2.5.1.48
   H(+) + S-sulfo-L-cysteine + acetate <=> trioxidosulfanidosulfate(1-) + O-acetyl-L-serine zwitterion  (intracellular)
   Genes: RCFBP_20564

15. 3-Mercaptopyruvate:cyanide sulfurtransferase (MNXR5885_i), EC 2.8.1.2
   pyruvate + trioxidosulfanidosulfate(1-) <=> 3-mercaptopyruvate + HSO(3)(-)  (intracellular)
   Genes: RCFBP_11166

16. O-acetyl-L-homoserine acetate-lyase (L-homocysteine forming) (MNXR14935_i), EC 2.5.1.49
   H(+) + thioredoxin + trioxidosulfanidosulfate(1-) + O-acetyl-L-homoserine zwitterion <=> homocysteine zwitterion + thioredoxin disulfide + acetate + HSO(3)(-)  (intracellular)
   Genes: RCFBP_11558

17. S-Adenosyl-L-methionine:L-homocysteine S-methyltransferase (MNXR2929_i), EC 2.1.1.-, 2.1.1.10
   H(+) + S-adenosyl-L-homocysteine + L-methionine zwitterion <=> homocysteine zwitterion + S-adenosyl-L-methionine  (intracellular)
   Genes: RCFBP_21197 or RCFBP_21198

18. ATP:L-methionine S-adenosyltransferase (MNXR3487_i), EC 2.5.1.6
   H2O + ATP + L-methionine zwitterion <=> diphosphate(3-) + S-adenosyl-L-methionine + phosphate  (intracellular)
   Genes: RCFBP_21319

19. S-Adenosyl-L-methionine:DNA (cytosine-5-)-methyltransferase (MNXR59724_i), EC 2.1.1.37
   H(+) + a DNA 5-methylcytosine + S-adenosyl-L-homocysteine <=> DNA-Cytosines + S-adenosyl-L-methionine  (intracellular)
   Genes: RCFBP_10010 or RCFBP_20378

20. Trimethylaminoacetate:L-homosysteine S-methyltransferase (MNXR949_i), EC 2.1.1.5
   homocysteine zwitterion + betaine <=> N,N-dimethylglycine zwitterion + L-methionine zwitterion  (intracellular)
   Genes: RCFBP_21197 or RCFBP_21198

21. R07396 (MNXR32571_i), EC 2.6.1.2, 2.6.1.42, 2.6.1.5, 2.6.1.57, 2.6.1.6, 2.6.1.73
   4-methylthio-2-oxobutanoate + L-glutamate <=> 2-oxoglutarate + L-methionine zwitterion  (intracellular)
   Genes: RCFBP_20470

22. L-Methionine:oxygen oxidoreductase (deaminating) (MNXR10201_i), EC 1.4.3.2
   H2O + dioxygen + L-methionine zwitterion <=> NH4(+) + hydrogen peroxide + 4-methylthio-2-oxobutanoate  (intracellular)
   Genes: RCFBP_20470

23. L-Cystine L-Cysteine-lyase (deaminating) (MNXR1351_i), EC 4.4.1.1, 4.4.1.8
   H2O + L-cystine zwitterion <=> NH4(+) + pyruvate + 3-disulfanyl-L-alanine zwitterion  (intracellular)
   Genes: RCFBP_11647 or RCFBP_11845

24. L-Cysteine hydrogen-sulfide-lyase (deaminating; pyruvate-forming) (MNXR32753_i), EC 4.1.99.1, 4.4.1.1, 4.4.1.8
   H2O + L-cysteine zwitterion <=> H(+) + NH4(+) + pyruvate + hydrogen sulfide  (intracellular)
   Genes: RCFBP_11647 or RCFBP_11845

25. 5-Methyltetrahydropteroyltri-L-glutamate:L-homocysteine S-methyltransferase (MNXR7613_i), EC 2.1.1.14
   homocysteine zwitterion + 5-methyltetrahydropteroyltri-L-glutamate(4-) <=> tetrahydropteroyltri-L-glutamate(4-) + L-methionine zwitterion  (intracellular)
   Genes: RCFBP_21197 or RCFBP_21198

26. S-Adenosyl-L-homocysteine homocysteinylribohydrolase (MNXR579_i), EC 3.2.2.9
   adenine + S-(5-deoxy-D-ribos-5-yl)-L-homocysteine zwitterion <=> S-adenosyl-L-homocysteine + H2O  (intracellular)
   Genes: RCFBP_10087

Genes: RCFBP_20262, RCFBP_11399, RCFBP_20099, RCFBP_20470, RCFBP_10087, RCFBP_21197, RCFBP_21198, RCFBP_11647, RCFBP_11845, RCFBP_21319, RCFBP_21350, RCFBP_10010, RCFBP_20378, RCFBP_20564, RCFBP_20271, RCFBP_10180, RCFBP_11166, RCFBP_21418, RCFBP_11558